One subsystem of Path2Models BMID000000141391, a genome-scale metabolic model of Rhodobacter capsulatus (strain ATCC BAA-309 / NBRC 16581 / SB1003): 3 reactions and 1 gene.
The model assigns no subsystems; reactions are grouped by the KEGG pathway of their KEGG reaction, so a group may be only a fragment of its pathway. Arrows are two-way because the pipeline did not curate directions.

reaction | equation | compartment | EC | gene rule | PMID
D-Arginine:2-oxoglutarate aminotransferase | D-argininium(1+) + a 2-oxocarboxylate ⇌ 5-guanidino-2-oxopentanoate + a D-amino acid | intracellular | 2.6.1.21 | RCAP_RS15620 | -
D-Ornithine:2-oxoglutarate aminotransferase | D-ornithinium(1+) + a 2-oxocarboxylate ⇌ 5-amino-2-oxopentanoic acid zwitterion + a D-amino acid | intracellular | 2.6.1.21 | RCAP_RS15620 | -
D-Ornithine:oxygen oxidoreductase (deaminating) | NH4(+) + 5-amino-2-oxopentanoic acid zwitterion + hydrogen peroxide ⇌ D-ornithinium(1+) + H2O + dioxygen | intracellular | 1.4.3.3 | RCAP_RS15620 | -

Subsystem: D-Arginine and D-ornithine metabolism